One subsystem of Lactobacillus rhamnosus strain BPL5 (Tjmoutinho/Lactobacillus), a genome-scale metabolic model of Lacticaseibacillus rhamnosus: 6 reactions and 2 genes.
The model file names no subsystems; reactions are grouped by the subsystem or pathway that their identifiers have in BiGG, VMH, KEGG or MetaCyc, so a group may be only a fragment of its pathway.

1. chenodeoxycholoyltaurine amidohydrolase, EC 3.5.1.24, 3.5.1.74
   H2O + Taurochenodeoxycholate <=> Taurine + Chenodiol  (cytosol)
   Genes: 47715_._130_._peg_._1101

2. Taurocholate amidohydrolase, EC 3.5.1.24
   H2O + Taurocholate <=> Taurine + Cholate  (cytosol)
   Genes: 47715_._130_._peg_._1101

3. Glycocholate amidohydrolase, EC 3.5.1.24
   H2O + Glycocholate <=> Glycine + Cholate  (cytosol)
   Genes: 47715_._130_._peg_._1101

4. Glycochenodeoxycholate amidohydrolase, EC 3.5.1.24
   H2O + Glycochenodeoxycholate <=> Glycine + Chenodiol  (cytosol)
   Genes: 47715_._130_._peg_._1101

5. 3alpha,7alpha,12alpha-trihydroxy-5beta-cholanoyl-CoA:propanoyl-CoA C-acyltransferase, EC 2.3.1.176
   Propionyl-CoA + Choloyl-CoA <=> CoA + 3alpha,7alpha,12alpha-Trihydroxy-5beta-24-oxocholestanoyl-CoA  (cytosol)
   Genes: 47715_._130_._peg_._2219

6. Propanoyl-CoA:acetyl-CoA C-acyltransferase, EC 2.3.1.176
   Propionyl-CoA + Chenodeoxycholoyl-CoA <=> CoA + 3alpha,7alpha-Dihydroxy-5beta-24-oxocholestanoyl-CoA  (cytosol)
   Genes: 47715_._130_._peg_._2219

Subsystem: Primary bile acid biosynthesis